Nitrotoluene degradation in Campylobacter concisus
Subsystem of 199.248 (emmamglass/ProbioticsAndWomensHealth), a genome-scale metabolic model of Campylobacter concisus. It holds 3 reactions and 1 gene.
The model file names no subsystems; reactions are grouped by the subsystem or pathway that their identifiers have in BiGG, VMH, KEGG or MetaCyc, so a group may be only a fragment of its pathway.
Identifiers like mrs:Murru_2698 are KEGG genes, often of other species, which seem to stand in for this genome's matching genes.

reaction | equation | compartment | EC | gene rule | PMID
rxn07804_c: rxn07804 | Trinitrotoluene + 2 NADPH + 2 H+ ⇌ 4-Hydroxylamino-2,6-dinitrotoluene + H2O + 2 NADP | cytosol | 1.-.-.- | mrs:Murru_2698 | -
rxn07807_c: rxn07807 | 2 NADH + 2 H+ + Trinitrotoluene ⇌ H2O + 2 NAD + 4-Hydroxylamino-2,6-dinitrotoluene | cytosol | 1.-.-.- | mrs:Murru_2698 | -
rxn07832_c: rxn07832 | 2 NADH + 2 H+ + Trinitrotoluene ⇌ 2-Hydroxylamino-4,6-dinitrotoluene + H2O + 2 NAD | cytosol | 1.-.-.- | mrs:Murru_2698 | -